candida_albicans (mohammadmirhakkak/Candida-albicans-microbiome-interaction): (+)-camphor degradation
Organism: Candida albicans
3 reactions.
The model file names no subsystems; reactions are grouped by the subsystem or pathway that their identifiers have in BiGG, VMH, KEGG or MetaCyc, so a group may be only a fragment of its pathway.

reaction | equation | compartment | EC | gene rule | PMID
R10022KEGGR10022: R544-RXN | (+)-5-oxo-1,2-campholide ⇌ [(1R)-2,2,3-Trimethyl-5-oxocyclopent-3-enyl]acetate | cytosol | - | - | -
R04102KEGGR04102: (+)-bornane-2,5-dione,NADH:oxygen oxidoreductase (1,2-lactonizing) | NADH + oxygen + (+)-bornane-2,5-dione ⇌ H2O + NAD(+) + (+)-5-oxo-1,2-campholide | cytosol | - | - | -
R10021KEGGR10021: 5-exo-hydroxycamphor:NAD+ oxidoreductase | NAD(+) + (+)-5-exo-hydroxycamphor ⇌ NADH + (+)-bornane-2,5-dione | cytosol | - | - | -